FATTY ACID METABOLISM in an organism or community that the file does not name (part 8 of 8)
Subsystem of Reduced_model_CF_ZeLa_P8_Bio148 (LewisLabUCSD/iCHO3K), a genome-scale metabolic model of an organism or community that the file does not name. It holds 1278 reactions and 122 genes.

1129. 3-Hydroxyacyl Coenzyme A Dehydrogenase
   nicotinamide adenine dinucleotide + 3(s)-hydroxy-hexacosenoyl coenzyme a → proton + nicotinamide adenine dinucleotide - reduced + 3-oxo-hexacosenoyl coenzyme a  (peroxisome)
   Genes: Ehhadh or Hsd17b4

1130. Acetyl Coenzyme A C-Acyltransferase
   coenzyme a + 3-oxo-hexacosenoyl coenzyme a → acetyl-coa + nervonyl coenzyme a  (peroxisome)
   Genes: LOC100754813 or Myo5b

1131. peroxisomal acyl-CoA thioesterase (C24:1)
   h2o + nervonyl coenzyme a → proton + coenzyme a + nervonate; cis-15-tetracosenoate  (peroxisome)
   Genes: Them5 or LOC100773433

1132. fatty-acid--CoA ligase (n-C24:1)
   coenzyme a + atp c10h12n5o13p3 + nervonate; cis-15-tetracosenoate → diphosphate + amp c10h12n5o7p + nervonyl coenzyme a  (peroxisome)
   Genes: Slc27a1 or Slc27a2 or Slc27a3 or Slc27a4 or Slc27a5 or Slc27a6

1133. Beta Oxidation of Long Chain Fatty Acid
   3 h2o + 3 o2 + 3 coenzyme a + 3 nicotinamide adenine dinucleotide + nervonyl coenzyme a → 3 hydrogen peroxide + 3 proton + 3 acetyl-coa + 3 nicotinamide adenine dinucleotide - reduced + octadecenoyl-coa (n-c18:1coa)  (peroxisome)
   Genes: (Hsd17b4 and LOC100754813 and Acox1) or (Acox1 and LOC100754813 and Ehhadh) or (Acox1 and Hsd17b4 and LOC100754813) or (LOC100754813 and Acox1 and Ehhadh)

1134. Beta oxidation of long chain fatty acid
   h2o + o2 + coenzyme a + nicotinamide adenine dinucleotide + nervonyl coenzyme a → hydrogen peroxide + proton + acetyl-coa + nicotinamide adenine dinucleotide - reduced + c22:1 fatty acyl-coa  (peroxisome)
   Genes: Acox1 and (Hsd17b4 or Ehhadh) and (Scp2 or LOC100753943 or LOC100754813)

1135. Beta oxidation of long chain fatty acid
   h2o + o2 + coenzyme a + nicotinamide adenine dinucleotide + c22:1 fatty acyl-coa → hydrogen peroxide + proton + acetyl-coa + nicotinamide adenine dinucleotide - reduced + c20:1 fatty acyl-coa  (peroxisome)
   Genes: Acox1 and (Hsd17b4 or Ehhadh) and (Scp2 or LOC100753943 or LOC100754813)

1136. Beta oxidation of long chain fatty acid
   h2o + o2 + coenzyme a + nicotinamide adenine dinucleotide + c20:1 fatty acyl-coa → hydrogen peroxide + proton + acetyl-coa + nicotinamide adenine dinucleotide - reduced + octadecenoyl-coa (n-c18:1coa)  (peroxisome)
   Genes: Acox1 and (Hsd17b4 or Ehhadh) and (Scp2 or LOC100753943 or LOC100754813)

1137. Fatty Acid Beta Oxidation (C24:1->C22:1), Peroxisomal
   h2o + o2 + coenzyme a + nicotinamide adenine dinucleotide + nervonyl coenzyme a → hydrogen peroxide + proton + acetyl-coa + nicotinamide adenine dinucleotide - reduced + Docosenoyl-CoA  (peroxisome)
   Genes: Acox1 and (Hsd17b4 or Ehhadh) and (Scp2 or LOC100753943 or LOC100754813)

1138. acyl-CoA oxidase (n-9,C24:1)
   o2 + nervonyl coenzyme a → hydrogen peroxide + trans,cis-2,15-tetracosadienoyl-coa  (peroxisome)
   Genes: Acox1

1139. 3-hydroxyacyl-CoA dehydratase (n-9,C24:1)
   h2o + trans,cis-2,15-tetracosadienoyl-coa ⇌ (3R,15Z)-3-hydroxytetracosenoyl-CoA(4-)  (peroxisome)
   Genes: Hsd17b4 or Ehhadh

1140. 3-hydroxyacyl-CoA dehydrogenase (n-9,C24:1)
   nicotinamide adenine dinucleotide + (3R,15Z)-3-hydroxytetracosenoyl-CoA(4-) → proton + nicotinamide adenine dinucleotide - reduced + 3-oxo-docosa-7,10,13,16-all-cis-tetraenoyl-coa  (peroxisome)
   Genes: Hsd17b4 or Ehhadh

1141. acetyl-CoA C-acyltransferase (n-9,C24:1)
   coenzyme a + 3-oxo-docosa-7,10,13,16-all-cis-tetraenoyl-coa → acetyl-coa + Docosenoyl-CoA  (peroxisome)
   Genes: LOC100754813 or LOC100753943

1142. Acyl Coenzyme A Oxidase
   o2 + 13z-eicosenoyl coenzyme a → hydrogen peroxide + trans,cis-2,13-eicosadienoyl coenzyme a  (peroxisome)
   Genes: Acox3 or Acox1

1143. Enoyl Coenzyme A Hydratase
   h2o + trans,cis-2,13-eicosadienoyl coenzyme a → 3(s)-hydroxy-13-cis-eicosenoyl coenzyme a  (peroxisome)
   Genes: Ehhadh

1144. 3-Hydroxyacyl Coenzyme A Dehydrogenase
   nicotinamide adenine dinucleotide + 3(s)-hydroxy-13-cis-eicosenoyl coenzyme a → proton + nicotinamide adenine dinucleotide - reduced + (13Z)-3-oxoicosenoyl-CoA(4-)  (peroxisome)
   Genes: Hsd17b4 or Ehhadh

1145. Acetyl Coenzyme A C-Acyltransferase
   coenzyme a + (13Z)-3-oxoicosenoyl-CoA(4-) → acetyl-coa + cis-vaccenoyl CoA  (peroxisome)
   Genes: LOC100754813

1146. Enoyl Coenzyme A Hydratase
   6 h2o + 6 coenzyme a + 6 nicotinamide adenine dinucleotide + 5 flavin adenine dinucleotide oxidized + 9e-tetradecenoyl coenzyme a → 7 acetyl-coa + 6 proton + 6 nicotinamide adenine dinucleotide - reduced + 5 flavin adenine dinucleotide reduced  (mitochondrion)
   Genes: Hsd17b10 or Acadvl or Acadl or Acadm or Echs1 or Hadhb or Acaa2 or Acad9

1147. Enoyl Coenzyme A Hydratase
   8 h2o + 8 coenzyme a + 8 nicotinamide adenine dinucleotide + 7 flavin adenine dinucleotide oxidized + 13z-octadecenoyl coenzyme a → 9 acetyl-coa + 8 proton + 8 nicotinamide adenine dinucleotide - reduced + 7 flavin adenine dinucleotide reduced  (mitochondrion)
   Genes: Hsd17b10 or Acadvl or Acadl or Acadm or Echs1 or Hadhb or Acaa2 or Acad9

1148. Enoyl Coenzyme A Hydratase
   8 h2o + 8 coenzyme a + 8 nicotinamide adenine dinucleotide + 7 flavin adenine dinucleotide oxidized + 9e-octadecenoic acid → 9 acetyl-coa + 8 proton + 8 nicotinamide adenine dinucleotide - reduced + 7 flavin adenine dinucleotide reduced  (mitochondrion)
   Genes: Hsd17b10 or Acadvl or Acadl or Acadm or Echs1 or Hadhb or Acaa2 or Acad9

1149. Enoyl Coenzyme A Hydratase
   8 h2o + 8 coenzyme a + 8 nicotinamide adenine dinucleotide + 7 flavin adenine dinucleotide oxidized + (7Z)-octadecenoyl-CoA → 9 acetyl-coa + 8 proton + 8 nicotinamide adenine dinucleotide - reduced + 7 flavin adenine dinucleotide reduced  (mitochondrion)
   Genes: Hsd17b10 or Acadvl or Acadl or Acadm or Echs1 or Hadhb or Acaa2 or Acad9

1150. Enoyl Coenzyme A Hydratase
   9 h2o + 9 coenzyme a + 9 nicotinamide adenine dinucleotide + 8 flavin adenine dinucleotide oxidized + 9z-eicosenoyl coenzyme a → 10 acetyl-coa + 9 proton + 9 nicotinamide adenine dinucleotide - reduced + 8 flavin adenine dinucleotide reduced  (mitochondrion)
   Genes: Hsd17b10 or Acadvl or Acadl or Acadm or Echs1 or Hadhb or Acaa2 or Acad9

1151. Enoyl Coenzyme A Hydratase
   9 h2o + 9 coenzyme a + 9 nicotinamide adenine dinucleotide + 7 flavin adenine dinucleotide oxidized + 8z,11z-eicosadienoyl coenzyme a → 10 acetyl-coa + 9 proton + 9 nicotinamide adenine dinucleotide - reduced + 7 flavin adenine dinucleotide reduced  (mitochondrion)
   Genes: Hsd17b10 or Acadvl or Acadl or Acadm or Echs1 or Hadhb or Acaa2 or Acad9

1152. Enoyl Coenzyme A Hydratase
   9 h2o + 9 coenzyme a + 9 nicotinamide adenine dinucleotide + 6 flavin adenine dinucleotide oxidized + 5z,8z,11z-eicosatrienoyl coenzyme a → 10 acetyl-coa + 9 proton + 9 nicotinamide adenine dinucleotide - reduced + 6 flavin adenine dinucleotide reduced  (mitochondrion)
   Genes: Hsd17b10 or Acadvl or Acadl or Acadm or Echs1 or Hadhb or Acaa2 or Acad9

1153. Enoyl Coenzyme A Hydratase
   10 h2o + 10 coenzyme a + 10 nicotinamide adenine dinucleotide + 9 flavin adenine dinucleotide oxidized + 11z-docosenoyl coenzyme a → 11 acetyl-coa + 10 proton + 10 nicotinamide adenine dinucleotide - reduced + 9 flavin adenine dinucleotide reduced  (mitochondrion)
   Genes: Hsd17b10 or Acadvl or Acadl or Acadm or Echs1 or Hadhb or Acaa2 or Acad9

1154. Enoyl Coenzyme A Hydratase
   10 h2o + 10 coenzyme a + 10 nicotinamide adenine dinucleotide + 7 flavin adenine dinucleotide oxidized + 10z,13z,16z-docosatrienoyl coenzyme a → 11 acetyl-coa + 10 proton + 10 nicotinamide adenine dinucleotide - reduced + 7 flavin adenine dinucleotide reduced  (mitochondrion)
   Genes: Hsd17b10 or Acadvl or Acadl or Acadm or Echs1 or Hadhb or Acaa2 or Acad9

1155. Enoyl Coenzyme A Hydratase
   9 h2o + 9 coenzyme a + 9 nicotinamide adenine dinucleotide + 6 flavin adenine dinucleotide oxidized + 11z,14z,17z-eicosatrienoyl coenzyme a → 10 acetyl-coa + 9 proton + 9 nicotinamide adenine dinucleotide - reduced + 6 flavin adenine dinucleotide reduced  (mitochondrion)
   Genes: Hsd17b10 or Acadvl or Acadl or Acadm or Echs1 or Hadhb or Acaa2 or Acad9

1156. Enoyl Coenzyme A Hydratase
   10 h2o + 10 coenzyme a + 10 nicotinamide adenine dinucleotide + 7 flavin adenine dinucleotide oxidized + 13z,16z,19z-docosatrienoyl coenzyme a → 11 acetyl-coa + 10 proton + 10 nicotinamide adenine dinucleotide - reduced + 7 flavin adenine dinucleotide reduced  (mitochondrion)
   Genes: Hsd17b10 or Acadvl or Acadl or Acadm or Echs1 or Hadhb or Acaa2 or Acad9

1157. Enoyl Coenzyme A Hydratase
   10 h2o + 10 coenzyme a + 10 nicotinamide adenine dinucleotide + 6 flavin adenine dinucleotide oxidized + 10z,13z,16z,19z-docosatetraenoyl coenzyme a → 11 acetyl-coa + 10 proton + 10 nicotinamide adenine dinucleotide - reduced + 6 flavin adenine dinucleotide reduced  (mitochondrion)
   Genes: Hsd17b10 or Acadvl or Acadl or Acadm or Echs1 or Hadhb or Acaa2 or Acad9

1158. lipase, extracellular
   h2o + Diacylglycerol → proton + rtotal c + monoacylglycerol 2  (extracellular space)
   Genes: Lipe

1159. Acylglycerol Lipase, extracellular
   h2o + monoacylglycerol 2 → proton + glycerol + r total 2 position  (extracellular space)
   Genes: Lipe

1160. EC:6.2.1.3
   coenzyme a + atp c10h12n5o13p3 + octadecenoate (n-c18:1) → amp c10h12n5o7p + diphosphate + 9-octadecenoyl-coa; cis-9-octadecenoyl-coa  (endoplasmic reticulum)
   Genes: LOC100773414 or Slc27a6 or Slc27a3 or Slc27a4 or Acsl1 or Slc27a2 or Acsl3

1161. fatty-acyl-CoA elongase (n-C20:1CoA)
   proton + 9-octadecenoyl-coa; cis-9-octadecenoyl-coa + malonyl-coa → co2 + coenzyme a + (11Z)-3-oxoicosa-11-enoyl-CoA  (endoplasmic reticulum)
   Genes: Elovl5 or LOC100763438

1162. Hydroxysteroid 17-Beta Dehydrogenase 2 (n-C20:1CoA)
   proton + nicotinamide adenine dinucleotide phosphate - reduced + (11Z)-3-oxoicosa-11-enoyl-CoA ⇌ nicotinamide adenine dinucleotide phosphate + 3(s)-hydroxy-11-cis-eicosenoyl-coa  (endoplasmic reticulum)

1163. Hydroxy-Acyl-CoA Dehydrogenase (n-C20:1CoA)
   3(s)-hydroxy-11-cis-eicosenoyl-coa ⇌ h2o + trans,cis-2,11-eicosadienoyl-coa  (endoplasmic reticulum)
   Genes: Ehhadh

1164. Trans-2,3-Enoyl-CoA Reductase (n-C20:1CoA)
   proton + nicotinamide adenine dinucleotide phosphate - reduced + trans,cis-2,11-eicosadienoyl-coa ⇌ nicotinamide adenine dinucleotide phosphate + cis-13-eicosenoyl-coa  (endoplasmic reticulum)
   Genes: Tecr or Tecrl

1165. fatty-acyl-CoA elongase (n-C22:1CoA)
   proton + malonyl-coa + cis-13-eicosenoyl-coa → co2 + coenzyme a + 3-oxo-13cis-docosenoyl-coa  (endoplasmic reticulum)
   Genes: Elovl1 or Elovl7 or Elovl5 or Elovl4 or Elovl3 or Elovl2 or LOC100763438

1166. transport into the mitochondria from cytosol (carnitine)
   propionyl-carnitine [cytosol] → propionyl-carnitine [mitochondrion]
   Genes: Slc25a20

1167. carnitine O-aceyltransferase, mitochondrial
   coenzyme a + propionyl-carnitine → propanoyl-coa + l-carnitine  (mitochondrion)
   Genes: Crat

1168. RE0578
   h2o + docosanoyl coenzyme a ⇌ coenzyme a + proton + behenate, docosanoate  (mitochondrion)
   Genes: LOC100772859 or Acot7

1169. Alpha-Methylacyl Coenzyme A Racemase
   25(s)-trihydroxycoprostanoyl coenzyme a ⇌ (25r)-3alpha,7alpha,12alpha-trihydroxy-5beta-cholestan-26-oyl coenzyme a  (mitochondrion)
   Genes: LOC100758278

1170. Alpha-Methylacyl Coenzyme A Racemase
   25(s)-trihydroxycoprostanoyl coenzyme a ⇌ 3alpha,7alpha,12alpha-trihydroxy-5beta-cholestanoyl-coa  (peroxisome)
   Genes: LOC100758278

1171. Enoyl Coenzyme A Hydratase
   h2o + trans-2-cis-8-tetradecadienoyl coenzyme a ⇌ (3s)-3-hydroxy-cis-8-tetradecenoyl coenzyme a  (mitochondrion)
   Genes: Echs1 or Hadha or Ehhadh

1172. 3-Hydroxyacyl Coenzyme A Dehydrogenase
   nicotinamide adenine dinucleotide + (3s)-3-hydroxy-cis-8-tetradecenoyl coenzyme a ⇌ proton + nicotinamide adenine dinucleotide - reduced + 3-oxo-cis-8-tetradecenoyl coenzyme a  (mitochondrion)
   Genes: Hadha or Ehhadh or Hadh or Hsd17b10 or Hadhb

1173. Long-Chain-Fatty-Acid- Coenzyme A Ligase
   coenzyme a + atp c10h12n5o13p3 + alpha-linolenic acid, c18:3, n-3 ⇌ amp c10h12n5o7p + diphosphate + (9Z,12Z,15Z-Octadecatrienoyl) coenzyme A  (endoplasmic reticulum)
   Genes: Slc27a2 or Acsl3

1174. Acyl Coenzyme A Oxidase
   o2 + tetracosahexaenoyl coenzyme a → hydrogen peroxide + trans-2-all-cis-6,9,12,15,18,21-tetracosaheptaenoyl coenzyme a  (peroxisome)
   Genes: Acox3 or Acox1

1175. Acyl Coenzyme A Oxidase
   o2 + tetracosapentaenoyl coenzyme a, n-6 → hydrogen peroxide + trans-2-all-cis-6,9,12,15,18-tetracosahexaenoyl coenzyme a  (peroxisome)
   Genes: Acox3 or Acox1

1176. RE3174R
   proton + 10z,13z,16z,19z-docosatetraenoyl coenzyme a + malonyl-coa → co2 + coenzyme a + 3-oxo-tetracosa-12,15,18,21-all-cis-tetraenoyl-coa  (endoplasmic reticulum)
   Genes: Elovl1 or Elovl2 or Elovl3 or Elovl4 or Elovl5 or LOC100763438 or Elovl7

1177. Acyl Coenzyme A Oxidase
   o2 + 25(s)-trihydroxycoprostanoyl coenzyme a → hydrogen peroxide + 3alpha,7alpha,12alpha-trihydroxy-5beta-cholest-24-enoyl coenzyme a  (mitochondrion)
   Genes: Acox1

1178. Acyl Coenzyme A Oxidase
   o2 + 25(s)-trihydroxycoprostanoyl coenzyme a → hydrogen peroxide + 3alpha,7alpha,12alpha-trihydroxy-5beta-cholest-24-enoyl-coa  (peroxisome)
   Genes: Acox3 or Acox1

1179. Palmitate:CoA ligase (AMP-forming) Fatty acid metabolism EC:6.2.1.3
   coenzyme a + atp c10h12n5o13p3 + hexadecanoate (n-c16:0) → amp c10h12n5o7p + diphosphate + palmitoyl-coa (n-c16:0coa)  (endoplasmic reticulum)
   Genes: Acsl4 or Acsl3 or Acsbg2 or Slc27a2 or Acsl1 or Acsl6 or Acsl5

1180. fatty-acyl-CoA elongase (n-C18:0CoA), EC 2.3.1.199
   proton + palmitoyl-coa (n-c16:0coa) + malonyl-coa → co2 + coenzyme a + 3-oxooctadecanoyl-coa(4-)  (endoplasmic reticulum)
   Genes: Elovl1 or Elovl7 or Elovl3 or Elovl4

1181. Hydroxysteroid 17-Beta Dehydrogenase 2 (n-C18:0CoA), EC 1.1.1.211, 1.1.1.330
   proton + nicotinamide adenine dinucleotide phosphate - reduced + 3-oxooctadecanoyl-coa(4-) ⇌ nicotinamide adenine dinucleotide phosphate + 3-hydroxyoctadecanoyl-coa(4-)  (endoplasmic reticulum)
   Genes: Hsd17b2 or Hsd17b12

1182. Hydroxy-Acyl-CoA Dehydrogenase (n-C18:0CoA)
   3-hydroxyoctadecanoyl-coa(4-) ⇌ h2o + trans-octadec-2-enoyl-coa  (endoplasmic reticulum)
   Genes: Hacd2 or Hacd1

1183. Octanoyl-CoA:L-carnitine O-octanoyltransferase EC:2.3.1.137
   coenzyme a + octanoyl carnitine → l-carnitine + octanoyl-coa (n-c8:0coa)  (mitochondrion)
   Genes: Crat or Cpt2

1184. 3-hydroxyacyl-CoA dehydrogenase (n-C10:0)
   nicotinamide adenine dinucleotide + (s)-3-hydroxydecanoyl-coa → proton + nicotinamide adenine dinucleotide - reduced + 3-oxodecanoyl-coa  (mitochondrion)
   Genes: Hadha or Ehhadh or Hadh or Hsd17b10 or Hadhb

1185. acetyl-CoA C-acyltransferase (n-C10:0)
   coenzyme a + 3-oxodecanoyl-coa → acetyl-coa + octanoyl-coa (n-c8:0coa)  (mitochondrion)
   Genes: Acaa2 or Hadhb or Scp2

1186. EC:6.2.1.3
   coenzyme a + atp c10h12n5o13p3 + hexadecenoate (n-c16:1) → amp c10h12n5o7p + diphosphate + trans-hexadec-2-enoyl-coa  (endoplasmic reticulum)
   Genes: Acsl4 or Acsl3 or Acsbg2 or Slc27a2 or Acsl1 or Acsl6 or Acsl5

1187. Long-Chain-Fatty-Acid---Coa Ligase
   8 proton + coenzyme a + stearidonic acid c18:4, n-3 + atp c10h12n5o13p3 → amp c10h12n5o7p + diphosphate + stearoyl-coa (n-c18:0coa)  (endoplasmic reticulum)
   Genes: Slc27a1 or Slc27a4 or Acsl4 or Acsl3 or Acsbg2 or Slc27a2 or Acsl1 or Acsl6 or Acsl5 or Acsbg1 or Slc27a3

1188. EC:6.2.1.3
   coenzyme a + atp c10h12n5o13p3 + octadecenoate (n-c18:1) → amp c10h12n5o7p + diphosphate + octadecenoyl-coa (n-c18:1coa)  (endoplasmic reticulum)
   Genes: Acsl4 or Acsl3 or Acsbg2 or Slc27a2 or Acsl1 or Acsl6 or Acsl5

1189. RE3224
   proton + octadecenoyl-coa (n-c18:1coa) + malonyl-coa → co2 + coenzyme a + (11Z)-3-oxoicosa-11-enoyl-CoA  (endoplasmic reticulum)
   Genes: LOC100763438 or Elovl5

1190. EC:6.2.1.3
   coenzyme a + atp c10h12n5o13p3 + Linoleic Acid → amp c10h12n5o7p + diphosphate + linoleic coenzyme a  (endoplasmic reticulum)
   Genes: Acsl4 or Acsl3 or Acsbg2 or Slc27a2 or Acsl1 or Acsl6 or Acsl5

1191. linoleoyl-CoA:L-carnitine O-linoleoyltransferase
   l-carnitine + linoleic coenzyme a ⇌ coenzyme a + linoleyl carnitine  (endoplasmic reticulum)
   Genes: Cpt1a and Cpt2

1192. EC:6.2.1.3
   coenzyme a + atp c10h12n5o13p3 + alpha-linolenic acid, c18:3, n-3 → amp c10h12n5o7p + diphosphate + gamma-linolenoyl-coa  (endoplasmic reticulum)
   Genes: Acsl4 or Acsl3 or Acsbg2 or Slc27a2 or Acsl1 or Acsl6 or Acsl5

1193. fatty-acyl-CoA elongase (n-C20:31CoA)
   proton + gamma-linolenoyl-coa + malonyl-coa → co2 + coenzyme a + 3-oxo-dihomo-gama-linolenoyl-coa  (endoplasmic reticulum)
   Genes: Elovl7 or Elovl5

1194. Hydroxysteroid 17-Beta Dehydrogenase 2 (n-C20:31CoA)
   proton + nicotinamide adenine dinucleotide phosphate - reduced + 3-oxo-dihomo-gama-linolenoyl-coa ⇌ nicotinamide adenine dinucleotide phosphate + 3(s)-hydroxy-dihomo-gama-linolenoyl coenzyme a  (endoplasmic reticulum)
   Genes: Hsd17b12

1195. Hydroxy-Acyl-CoA Dehydrogenase (n-C20:31CoA)
   3(s)-hydroxy-dihomo-gama-linolenoyl coenzyme a ⇌ h2o + (2E,8Z,11Z,14Z)-icosatetraenoyl-CoA(4-)  (endoplasmic reticulum)
   Genes: Hacd3 or Hacd2 or Hacd1 or Hacd4

1196. EC:6.2.1.3
   coenzyme a + atp c10h12n5o13p3 + gamma-linolenic acid → amp c10h12n5o7p + diphosphate + gamma-linolenoyl-coa  (endoplasmic reticulum)
   Genes: Acsl4 or Acsl3 or Acsbg2 or Slc27a2 or Acsl1 or Acsl6 or Acsl5

1197. EC:6.2.1.3, EC 6.2.1.15
   coenzyme a + atp c10h12n5o13p3 + arachidonic acid → amp c10h12n5o7p + diphosphate + c20:4-coa  (endoplasmic reticulum)
   Genes: Acsl4 or Acsl3 or Acsbg2 or Slc27a2 or Acsl1 or Acsl6 or Acsl5

1198. EC:6.2.1.3
   coenzyme a + atp c10h12n5o13p3 + hexadecenoate (n-c16:1) → amp c10h12n5o7p + diphosphate + hexadec-2-enoyl-CoA  (endoplasmic reticulum)
   Genes: Acsl4 or Acsl3 or Acsbg2 or Slc27a2 or Acsl1 or Acsl6 or Acsl5

1199. fatty-acyl-CoA elongase (n-C18:1CoA)
   proton + hexadec-2-enoyl-CoA + malonyl-coa → co2 + coenzyme a + 3-oxo-(9Z)-octadecenoyl-CoA  (endoplasmic reticulum)
   Genes: LOC100763438 or Elovl5

1200. Hydroxysteroid 17-Beta Dehydrogenase 2 (n-C18:1CoA)
   proton + nicotinamide adenine dinucleotide phosphate - reduced + 3-oxo-(9Z)-octadecenoyl-CoA ⇌ nicotinamide adenine dinucleotide phosphate + (S)-3-hyroxy-(9Z)-octadecenoyl-CoA  (endoplasmic reticulum)

1201. Hydroxy-Acyl-CoA Dehydrogenase (n-C18:1CoA)
   (S)-3-hyroxy-(9Z)-octadecenoyl-CoA ⇌ h2o + (2E,9Z)-octadecadienoyl-CoA(4-)  (endoplasmic reticulum)
   Genes: Ehhadh

1202. Malonoyl-CoA:L-carnitine O-malonoyltransferase
   proton + l-carnitine + malonyl-coa ⇌ coenzyme a + Malonylcarnitine  (endoplasmic reticulum)
   Genes: Cpt1a or Cpt2

1203. Malonoyl-CoA:L-carnitine O-malonoyltransferase
   coenzyme a + Malonylcarnitine → proton + l-carnitine + malonyl coa c24h33n7o19p3s  (mitochondrion)
   Genes: Crat or Cpt2

1204. Malonyl-CoA Decarboxylase, mitochondrial, EC 4.1.1.9
   proton + malonyl coa c24h33n7o19p3s → acetyl-coa + co2  (mitochondrion)
   Genes: Mlycd

1205. Malonoyl-CoA:L-carnitine O-malonoyltransferase
   coenzyme a + Malonylcarnitine → proton + l-carnitine + malonyl coa c24h33n7o19p3s  (peroxisome)
   Genes: Crat or Crot

1206. carnitine dimethyl nonanoyl transferase, revsible, peroxisomal
   l-carnitine + 4,8 dimethylnonanoyl-coa ⇌ coenzyme a + 4,8 dimethylnonanoyl carnitine  (peroxisome)
   Genes: Crat or Crot

1207. carnitine O-aceyltransferase, peroxisomal
   l-carnitine + propanoyl-coa ⇌ coenzyme a + propionyl-carnitine  (peroxisome)
   Genes: Crat

1208. linoleoyl-CoA:L-carnitine O-linoleoyltransferase
   l-carnitine + linoleic coenzyme a → coenzyme a + linoleyl carnitine  (peroxisome)
   Genes: Cpt1a and Cpt2

1209. Malonyl-CoA Decarboxylase peroxisomal, EC 4.1.1.9
   proton + malonyl coa c24h33n7o19p3s → acetyl-coa + co2  (peroxisome)
   Genes: Mlycd

1210. acyl-CoA oxidase (n-6,C18:2)
   o2 + linoleic coenzyme a → hydrogen peroxide + trans,cis,cis-2,9,12-octadecatrienoyl coenzyme a  (peroxisome)
   Genes: Acox1

1211. RE1516X
   flavin adenine dinucleotide oxidized + linoleic coenzyme a ⇌ flavin adenine dinucleotide reduced + trans,cis,cis-2,9,12-octadecatrienoyl coenzyme a  (peroxisome)
   Genes: Acox1 or Acox3

1212. acyl-CoA oxidase (n-6,C18:3)
   o2 + gamma-linolenoyl-coa → hydrogen peroxide + (2Z,6Z,9Z,12Z)-octadecatetraenoyl-CoA  (peroxisome)
   Genes: Acox1

1213. acyl-CoA oxidase (n-6,C20:3)
   o2 + dihomo-gamma-linolenyl coenzyme a → hydrogen peroxide + (2E,8Z,11Z,14Z)-icosatetraenoyl-CoA(4-)  (peroxisome)
   Genes: Acox1

1214. 3-hydroxyacyl-CoA dehydratase (n-6,C20:3)
   h2o + (2E,8Z,11Z,14Z)-icosatetraenoyl-CoA(4-) ⇌ 3(s)-hydroxy-dihomo-gama-linolenoyl coenzyme a  (peroxisome)
   Genes: Ehhadh

1215. 3-hydroxyacyl-CoA dehydrogenase (n-6,C20:3)
   nicotinamide adenine dinucleotide + 3(s)-hydroxy-dihomo-gama-linolenoyl coenzyme a → proton + nicotinamide adenine dinucleotide - reduced + 3-oxo-dihomo-gama-linolenoyl-coa  (peroxisome)
   Genes: Hsd17b4 or Ehhadh

1216. acetyl-CoA C-acyltransferase (n-6,C20:3)
   coenzyme a + 3-oxo-dihomo-gama-linolenoyl-coa → acetyl-coa + gamma-linolenoyl-coa  (peroxisome)
   Genes: LOC100754813 or LOC100753943 or Scp2

1217. peroxisomal acyl-CoA thioesterase (C18:31)
   h2o + gamma-linolenoyl-coa → proton + coenzyme a + gamma-linolenate  (peroxisome)
   Genes: Them5 or LOC100773433

1218. fatty-acid--CoA ligase (n-C18:31)
   coenzyme a + atp c10h12n5o13p3 + gamma-linolenate → diphosphate + amp c10h12n5o7p + gamma-linolenoyl-coa  (peroxisome)
   Genes: Acsl1 or Acsl3 or Acsl4 or Acsl5 or Acsl6 or Acsbg1 or Acsbg2 or LOC100773414

1219. Acyl Coenzyme A Oxidase
   o2 + gamma-linolenoyl-coa → hydrogen peroxide + 2e,6z,9z,12z-octadecatetraenoyl coenzyme a  (peroxisome)
   Genes: Acox3 or Acox1

1220. mitochondrial acyl-CoA thioesterase (C18:13)
   h2o + linoleic coenzyme a → coenzyme a + proton + Linoleic Acid  (mitochondrion)
   Genes: Acot7 or Acot11 or Acot13 or Them4 or Them5

1221. Long-Chain-Fatty-Acid- Coenzyme A Ligase
   coenzyme a + atp c10h12n5o13p3 + Linoleic Acid ⇌ amp c10h12n5o7p + diphosphate + linoleic coenzyme a  (mitochondrion)
   Genes: Acsl4 or Acsl3 or Acsl1 or Acsl5 or Acsl6

1222. peroxisomal acyl-CoA thioesterase (C18:13)
   h2o + linoleic coenzyme a → proton + coenzyme a + Linoleic Acid  (peroxisome)
   Genes: Them5 or LOC100773433

1223. fatty-acid--CoA ligase (n-C18:21)
   coenzyme a + atp c10h12n5o13p3 + Linoleic Acid → diphosphate + amp c10h12n5o7p + linoleic coenzyme a  (peroxisome)
   Genes: Acsl1 or Acsl3 or Acsl4 or Acsl5 or Acsl6 or Acsbg1 or Acsbg2 or LOC100773414

1224. peroxisomal acyl-CoA thioesterase (C18:32)
   h2o + (9Z,12Z,15Z-Octadecatrienoyl) coenzyme A → proton + coenzyme a + alpha-linolenate  (peroxisome)
   Genes: Them5 or LOC100773433

1225. fatty-acid--CoA ligase (n-C18:32)
   coenzyme a + atp c10h12n5o13p3 + alpha-linolenate → diphosphate + amp c10h12n5o7p + (9Z,12Z,15Z-Octadecatrienoyl) coenzyme A  (peroxisome)
   Genes: Acsl1 or Acsl3 or Acsl4 or Acsl5 or Acsl6 or Acsbg1 or Acsbg2 or LOC100773414

1226. peroxisomal acyl-CoA thioesterase (C20:31)
   h2o + dihomo-gamma-linolenyl coenzyme a → proton + coenzyme a + dihomo-gamma-linolenic acid (n-6)  (peroxisome)
   Genes: Them5 or LOC100773433

1227. fatty-acid--CoA ligase (n-C20:3)
   coenzyme a + atp c10h12n5o13p3 + dihomo-gamma-linolenic acid (n-6) → diphosphate + amp c10h12n5o7p + dihomo-gamma-linolenyl coenzyme a  (peroxisome)
   Genes: Acsl1 or Acsl3 or Acsl4 or Acsl5 or Acsl6 or Acsbg2 or LOC100773414

1228. alpha-Methylacyl-CoA racemase (pristanoyl-CoA)
   pristanoyl-coa; 2,6,10,14-tetramethylpentadecanoyl-coa ⇌ (2s)-pristanoyl coenzyme a  (peroxisome)
   Genes: LOC100758278

1229. Alpha-Methylacyl Coenzyme A Racemase
   (2s)-pristanoyl coenzyme a ⇌ (2r)-pristanoyl coenzyme a  (peroxisome)
   Genes: LOC100758278

1230. Alpha-Methylacyl Coenzyme A Racemase
   (2r)-pristanoyl coenzyme a ⇌ pristanoyl-coa; 2,6,10,14-tetramethylpentadecanoyl-coa  (peroxisome)
   Genes: LOC100758278

1231. electron transfer flavoprotein
   flavin adenine dinucleotide reduced + electron transfer flavoprotein oxidized → flavin adenine dinucleotide oxidized + electron transfer flavoprotein reduced  (mitochondrion)
   Genes: Etfa and Etfb

1232. Electron transfer flavoprotein-ubiquinone oxidoreductase
   ubiquinone-10 + electron transfer flavoprotein reduced → ubiquinol-10 + electron transfer flavoprotein oxidized  (mitochondrion)
   Genes: Etfdh

1233. fatty-acid--CoA ligase (hexadecenoate)
   atp c10h12n5o13p3 + coenzyme a + hexadecenoate (n-c16:1) ⇌ amp c10h12n5o7p + diphosphate + hexadec-2-enoyl-CoA  (cytosol)
   Genes: Acsl1 or Acsl3 or Acsbg1 or Acsl4 or Acsl6 or LOC100772169 or Acsbg2 or Acsl5 or LOC100773414 or Slc27a3

1234. acyl-CoA thioesterase (C16:1)
   h2o + hexadec-2-enoyl-CoA → proton + coenzyme a + hexadecenoate (n-c16:1)  (cytosol)
   Genes: Acot7 or Acot11 or Acot13 or LOC100773433

1235. EC:6.2.1.3
   atp c10h12n5o13p3 + coenzyme a + hexadecenoate (n-c16:1) → amp c10h12n5o7p + diphosphate + trans-hexadec-2-enoyl-coa  (cytosol)
   Genes: Acsl4 or Acsl3 or Acsbg2 or Slc27a2 or Acsl1 or Acsl6 or Acsl5

1236. fatty-acid--CoA ligase, EC 6.2.1.3
   atp c10h12n5o13p3 + coenzyme a + Linoleic Acid → amp c10h12n5o7p + diphosphate + linoleic coenzyme a  (cytosol)
   Genes: Acsl1 or Acsl3 or Acsbg1 or Acsl4 or Acsl6 or LOC100772169 or Acsbg2 or Acsl5 or LOC100773414 or Slc27a3

1237. acyl-CoA thioesterase (C18:13)
   h2o + linoleic coenzyme a → proton + coenzyme a + Linoleic Acid  (cytosol)
   Genes: Acot7 or Acot11 or Acot13 or LOC100773433

1238. fatty-acid--CoA ligase
   atp c10h12n5o13p3 + coenzyme a + gamma-linolenic acid → amp c10h12n5o7p + diphosphate + gamma-linolenoyl-coa  (cytosol)
   Genes: Acsl1 or Acsl3 or Acsbg1 or Acsl4 or Acsl6 or LOC100772169 or Acsbg2 or Acsl5 or LOC100773414 or Slc27a3

1239. acyl-CoA thioesterase (C18:31)
   h2o + gamma-linolenoyl-coa → proton + coenzyme a + gamma-linolenic acid  (cytosol)
   Genes: Acot7 or Acot11 or Acot13 or LOC100773433

1240. fatty-acid--CoA ligase
   atp c10h12n5o13p3 + coenzyme a + dihomo-gamma-linolenic acid (n-6) → amp c10h12n5o7p + diphosphate + dihomo-gamma-linolenyl coenzyme a  (cytosol)
   Genes: Acsl1 or Acsl3 or Acsl4 or Acsl5 or Acsl6 or Acsbg2 or LOC100773414

1241. acyl-CoA thioesterase (C20:31)
   h2o + dihomo-gamma-linolenyl coenzyme a → proton + coenzyme a + dihomo-gamma-linolenic acid (n-6)  (cytosol)
   Genes: Acot7 or Acot11 or Acot13 or LOC100773433

1242. HMR 2380
   proton + o2 + nicotinamide adenine dinucleotide phosphate - reduced + dihomo-gamma-linolenyl coenzyme a → 2 h2o + nicotinamide adenine dinucleotide phosphate + c20:4-coa  (cytosol)
   Genes: Fads2 or Fads1 or Fads3

1243. acyl-CoA thioesterase (C20:4)
   h2o + c20:4-coa → proton + coenzyme a + arachidonic acid  (cytosol)
   Genes: Acot7 or Acot11 or Acot13 or LOC100773433

1244. fatty-acid--CoA ligase, EC 6.2.1.15
   atp c10h12n5o13p3 + coenzyme a + arachidonic acid → amp c10h12n5o7p + diphosphate + c20:4-coa  (cytosol)
   Genes: Acsl1 or Acsl5 or Acsl6

1245. fatty-acid--CoA ligase
   atp c10h12n5o13p3 + coenzyme a + eicosatetranoic acid → amp c10h12n5o7p + diphosphate + eicosatetranoyl coenzyme a  (cytosol)
   Genes: Acsl1 or Acsl3 or Acsl4 or Acsl5 or Acsl6 or Acsbg1 or Slc27a6

1246. Palmitoyl Coenzyme A Hydrolase
   h2o + eicosatetranoyl coenzyme a → proton + coenzyme a + eicosatetranoic acid  (cytosol)
   Genes: LOC100753222 or LOC100753824 or Acot7 or Baat or LOC100756541 or Them5 or Them4 or LOC100772859 or LOC100773433 or LOC118238884

1247. HMR 2484
   proton + o2 + nicotinamide adenine dinucleotide phosphate - reduced + eicosatetranoyl coenzyme a → 2 h2o + nicotinamide adenine dinucleotide phosphate + timnodonyl coenzyme a  (cytosol)
   Genes: Fads2 or Fads1 or Fads3

1248. Palmitoyl Coenzyme A Hydrolase
   h2o + timnodonyl coenzyme a → proton + coenzyme a + 5,8,11,14,17-eicosapentenoic acid  (cytosol)
   Genes: LOC100753222 or LOC100753824 or Acot7 or Baat or LOC100756541 or Them5 or Them4 or LOC100772859 or LOC100773433 or LOC118238884

1249. fatty-acid--CoA ligase
   atp c10h12n5o13p3 + coenzyme a + 5,8,11,14,17-eicosapentenoic acid → amp c10h12n5o7p + diphosphate + timnodonyl coenzyme a  (cytosol)
   Genes: Acsl1 or Acsl3 or Acsl4 or Acsl5 or Acsl6 or Acsbg1 or Slc27a6

1250. Prostaglandin-Endoperoxide Synthase
   proton + 2 o2 + nicotinamide adenine dinucleotide phosphate - reduced + 5,8,11,14,17-eicosapentenoic acid → h2o + nicotinamide adenine dinucleotide phosphate + pgh3  (cytosol)
   Genes: Ptgs2 or Ptgs1 or Tbcb

1251. fatty-acid--CoA ligase
   atp c10h12n5o13p3 + coenzyme a + docosa-4,7,10,13,16-pentaenoic acid (n-6) → amp c10h12n5o7p + diphosphate + docosa-4,7,10,13,16-pentaenoyl coenzyme a  (cytosol)
   Genes: Acsl1 or Acsl3 or Slc27a2 or Slc27a2 or Acsl4 or Acsl6 or LOC100772169 or Acsbg2 or Acsl5 or LOC100773414

1252. Palmitoyl Coenzyme A Hydrolase
   h2o + docosa-4,7,10,13,16-pentaenoyl coenzyme a → proton + coenzyme a + docosa-4,7,10,13,16-pentaenoic acid (n-6)  (cytosol)
   Genes: LOC100753222 or LOC100753824 or Acot7 or Baat or LOC100756541 or Them5 or Them4 or LOC100772859 or LOC100773433 or LOC118238884

1253. fatty-acid--CoA ligase
   atp c10h12n5o13p3 + coenzyme a + clupanodonic acid → amp c10h12n5o7p + diphosphate + clupanodonyl coa  (cytosol)
   Genes: Acsl1 or Acsl3 or Slc27a2 or Slc27a2 or Acsl4 or Acsl6 or LOC100772169 or Acsbg2 or Acsl5 or LOC100773414

1254. Palmitoyl Coenzyme A Hydrolase
   h2o + clupanodonyl coa → proton + coenzyme a + clupanodonic acid  (cytosol)
   Genes: LOC100753222 or LOC100753824 or Acot7 or Baat or LOC100756541 or Them5 or Them4 or LOC100772859 or LOC100773433 or LOC118238884

1255. fatty-acid--CoA ligase
   atp c10h12n5o13p3 + coenzyme a + cervonic acid, c22:6 n-3 → amp c10h12n5o7p + diphosphate + cervonyl coenzyme a  (cytosol)
   Genes: Acsl3 or Acsl1

1256. acyl-coenzyme A thioesterase (n-C22:6CoA)
   h2o + cervonyl coenzyme a → proton + coenzyme a + cervonic acid, c22:6 n-3  (cytosol)
   Genes: Acot7 or Acot11 or Acot13 or LOC100773433

1257. fatty-acid--CoA ligase
   atp c10h12n5o13p3 + coenzyme a + lignoceric acid → amp c10h12n5o7p + diphosphate + Lignoceroyl coenzyme A  (cytosol)
   Genes: Acsf3 or Slc27a1 or Acsbg2 or LOC100773414 or Slc27a2 or Slc27a3 or Slc27a4 or Slc27a5 or Slc27a6

1258. acyl-CoA thioesterase (C24:0)
   h2o + Lignoceroyl coenzyme A → proton + coenzyme a + lignoceric acid  (cytosol)
   Genes: Acot7 or Acot11 or Acot13 or LOC100773433 or Acot6

1259. fatty-acid--CoA ligase
   atp c10h12n5o13p3 + coenzyme a + nervonic acid → amp c10h12n5o7p + diphosphate + nervonyl coenzyme a  (cytosol)
   Genes: Slc27a1 or Slc27a2 or Slc27a3 or Slc27a4 or Slc27a5 or Slc27a6

1260. acyl-coenzyme A thioesterase (n-C24:1CoA)
   h2o + nervonyl coenzyme a → proton + coenzyme a + nervonic acid  (cytosol)
   Genes: Acot7 or Acot11 or Acot13 or LOC100773433

1261. fatty-acid--CoA ligase
   atp c10h12n5o13p3 + coenzyme a + tetracosatetraenoic acid n-6 → amp c10h12n5o7p + diphosphate + tetracosatetraenoyl coenzyme a  (cytosol)
   Genes: Slc27a1 or Slc27a2 or Slc27a3 or Slc27a4 or Slc27a5 or Slc27a6

1262. Palmitoyl Coenzyme A Hydrolase
   h2o + tetracosatetraenoyl coenzyme a → proton + coenzyme a + tetracosatetraenoic acid n-6  (cytosol)
   Genes: LOC100753222 or LOC100753824 or Acot7 or Baat or LOC100756541 or Them5 or Them4 or LOC100772859 or LOC100773433 or LOC118238884

1263. fatty-acid--CoA ligase
   atp c10h12n5o13p3 + coenzyme a + tetracosapentaenoic acid, n-6 → amp c10h12n5o7p + diphosphate + tetracosapentaenoyl coenzyme a, n-6  (cytosol)
   Genes: Slc27a1 or Slc27a2 or Slc27a3 or Slc27a4 or Slc27a5 or Slc27a6

1264. Palmitoyl Coenzyme A Hydrolase
   h2o + tetracosapentaenoyl coenzyme a, n-6 → proton + coenzyme a + tetracosapentaenoic acid, n-6  (cytosol)
   Genes: LOC100753222 or LOC100753824 or Acot7 or Baat or LOC100756541 or Them5 or Them4 or LOC100772859 or LOC100773433 or LOC118238884

1265. fatty-acid--CoA ligase
   atp c10h12n5o13p3 + coenzyme a + tetracosapentaenoic acid, n-3 → amp c10h12n5o7p + diphosphate + tetracosapentaenoyl coenzyme a, n-3  (cytosol)
   Genes: Slc27a1 or Slc27a2 or Slc27a3 or Slc27a4 or Slc27a5 or Slc27a6

1266. Palmitoyl Coenzyme A Hydrolase
   h2o + tetracosapentaenoyl coenzyme a, n-3 → proton + coenzyme a + tetracosapentaenoic acid, n-3  (cytosol)
   Genes: LOC100753222 or LOC100753824 or Acot7 or Baat or LOC100756541 or Them5 or Them4 or LOC100772859 or LOC100773433 or LOC118238884

1267. fatty-acid--CoA ligase
   atp c10h12n5o13p3 + coenzyme a + tetracosahexaenoic acid, n-3 → amp c10h12n5o7p + diphosphate + tetracosahexaenoyl coenzyme a  (cytosol)
   Genes: Slc27a1 or Slc27a2 or Slc27a3 or Slc27a4 or Slc27a5 or Slc27a6

1268. Palmitoyl Coenzyme A Hydrolase
   h2o + tetracosahexaenoyl coenzyme a → proton + coenzyme a + tetracosahexaenoic acid, n-3  (cytosol)
   Genes: LOC100753222 or LOC100753824 or Acot7 or Baat or LOC100756541 or Them5 or Them4 or LOC100772859 or LOC100773433 or LOC118238884

1269. Long-Chain-Fatty-Acid Coenzyme A Ligase
   atp c10h12n5o13p3 + coenzyme a + 10z-heptadecenoic acid ⇌ amp c10h12n5o7p + diphosphate + 10z-heptadecenoyl coenzyme a  (cytosol)
   Genes: Acsl4 or Acsbg1 or Acsl3 or Acsbg2 or Slc27a2 or Acsl1 or Acsl6 or Acsl5

1270. Palmitoyl Coenzyme A Hydrolase
   h2o + 10z-heptadecenoyl coenzyme a → proton + coenzyme a + 10z-heptadecenoic acid  (cytosol)
   Genes: LOC100753222 or LOC100753824 or Acot7 or Baat or LOC100756541 or Them5 or Them4 or LOC100772859 or LOC100773433 or LOC118238884

1271. Long-Chain-Fatty-Acid Coenzyme A Ligase
   atp c10h12n5o13p3 + coenzyme a + 9z-heptadecenoic acid ⇌ amp c10h12n5o7p + diphosphate + 9z-heptadecenoyl coenzyme a  (cytosol)
   Genes: Acsl4 or Acsbg1 or Acsl3 or Acsbg2 or Slc27a2 or Acsl1 or Acsl6 or Acsl5

1272. Palmitoyl Coenzyme A Hydrolase
   h2o + 9z-heptadecenoyl coenzyme a → proton + coenzyme a + 9z-heptadecenoic acid  (cytosol)
   Genes: LOC100753222 or LOC100753824 or Acot7 or Baat or LOC100756541 or Them5 or Them4 or LOC100772859 or LOC100773433 or LOC118238884

1273. Long-Chain-Fatty-Acid Coenzyme A Ligase
   atp c10h12n5o13p3 + coenzyme a + tricosanoic acid ⇌ amp c10h12n5o7p + diphosphate + tricosanoyl coenzyme a  (cytosol)
   Genes: Acsl4 or Acsbg1 or Acsl3 or Acsbg2 or Slc27a2 or Acsl1 or Acsl6 or Acsl5

1274. Palmitoyl Coenzyme A Hydrolase
   h2o + tricosanoyl coenzyme a → proton + coenzyme a + tricosanoic acid  (cytosol)
   Genes: LOC100753222 or LOC100753824 or Acot7 or Baat or LOC100756541 or Them5 or Them4 or LOC100772859 or LOC100773433 or LOC118238884

1275. Long-Chain-Fatty-Acid Coenzyme A Ligase
   atp c10h12n5o13p3 + coenzyme a + 11z,14z-eicosadienoic acid ⇌ amp c10h12n5o7p + diphosphate + cis,cis-11,14-eicosadienoyl-coa  (cytosol)
   Genes: Acsl4 or Acsbg1 or Acsl3 or Acsbg2 or Slc27a2 or Acsl1 or Acsl6 or Acsl5

1276. Palmitoyl Coenzyme A Hydrolase
   h2o + cis,cis-11,14-eicosadienoyl-coa → proton + coenzyme a + 11z,14z-eicosadienoic acid  (cytosol)
   Genes: LOC100753222 or LOC100753824 or Acot7 or Baat or LOC100756541 or Them5 or Them4 or LOC100772859 or LOC100773433 or LOC118238884

1277. Long-Chain-Fatty-Acid Coenzyme A Ligase
   atp c10h12n5o13p3 + coenzyme a + 13z,16z-docosadienoic acid ⇌ amp c10h12n5o7p + diphosphate + 13z,16z-docosadienoyl coenzyme a  (cytosol)
   Genes: Acsl4 or Acsbg1 or Acsl3 or Acsbg2 or Slc27a2 or Acsl1 or Acsl6 or Acsl5

1278. Palmitoyl Coenzyme A Hydrolase
   h2o + 13z,16z-docosadienoyl coenzyme a → proton + coenzyme a + 13z,16z-docosadienoic acid  (cytosol)
   Genes: LOC100753222 or LOC100753824 or Acot7 or Baat or LOC100756541 or Them5 or Them4 or LOC100772859 or LOC100773433 or LOC118238884